AGORA2 Helicobacter pylori Hp P 41: Pyrimidine catabolism
Organism: Helicobacter pylori Hp P 41
7 reactions and 6 genes.
Reactions are grouped by the subsystem they have in other AGORA2 strains.

1. ATP:2-deoxy-5-hydroxymethylcytidine-5-diphosphate phosphotransferase (2DOHMC5DPT)
   2-Deoxy-5-hydroxymethylcytidine-5-diphosphate + ATP ⇌ 2-Deoxy-5-hydroxymethylcytidine-5-triphosphate + ADP  (cytoplasm)
   Genes: WP_000813752.1

2. Cytidine Deaminase (CYTD), EC 3.5.4.5
   Cytidine + Water + proton → Ammonium + Uridine  (cytoplasm)
   Genes: AYS13_RS05015
   Rhea 16072; KEGG R01878; MetaNetX MNXR97039

3. Deoxycytidine Deaminase (DCYTD), EC 3.5.4.5
   Deoxycytidine + Water + proton → Deoxyuridine + Ammonium  (cytoplasm)
   Genes: AYS13_RS05015
   Rhea 13436; KEGG R02485; MetaNetX MNXR97207

4. DUTP Diphosphatase (DUTPDP), EC 3.6.1.-, 3.6.1.23, 3.6.1.9
   dUTP + Water → dUMP + proton + Diphosphate  (cytoplasm)
   Genes: AYS13_RS05220 or WP_000694173.1
   Rhea 10251; KEGG R02100; MetaNetX MNXR97822

5. 5-Nucleotidase (dUMP) (NTD1), EC 3.1.3.5, 3.1.3.89
   dUMP + Water → Deoxyuridine + hydrogenphosphate  (cytoplasm)
   Genes: AYS13_RS05560
   Rhea 29358; KEGG R02102; MetaNetX MNXR102028

6. 5, 6-Dihydrouracil:NAD+ Oxidoreductase (r0236), EC 1.3.1.1
   5,6-dihydrouracil + Nicotinamide adenine dinucleotide → proton + Nicotinamide adenine dinucleotide - reduced + uracil  (cytoplasm)
   Genes: WP_001903788.1
   MetaNetX MNXR5810

7. 5, 6-Dihydrothymine:NAD+ Oxidoreductase (r0330), EC 1.3.1.1
   proton + Nicotinamide adenine dinucleotide - reduced + Thymine → 5,6-dihydrothymine + Nicotinamide adenine dinucleotide  (cytoplasm)
   Genes: WP_001903788.1
   KEGG R01414; MetaNetX MNXR105323